AGORA2 Staphylococcus aureus M1093: Heme synthesis
Organism: Staphylococcus aureus M1093
10 reactions and 10 genes.

reaction | equation | compartment | EC | gene rule | PMID
G1SAT: glutamate-1-semialdehyde aminotransferase | L-Glutamate 1-semialdehyde <-> 5-Amino-4-oxopentanoate | cytosol | 5.4.3.8 | U5O_RS11845 or U5O_RS10765 | -
PPBNGS: Porphobilinogen Synthase | 2 5-Amino-4-oxopentanoate -> 2 H2O + H+ + Porphobilinogen | cytosol | 4.2.1.24 | U5O_RS10770 | -
HMBS: Hydroxymethylbilane Synthase | H2O + 4 Porphobilinogen -> Hydroxymethylbilane + 4 Ammonium | cytosol | 2.5.1.61, 4.3.1.8 | U5O_RS10780 | -
UPP3S: Uroporphyrinogen-Iii Synthase | Hydroxymethylbilane -> H2O + Uroporphyrinogen III | cytosol | 4.2.1.75 | U5O_RS10775 | -
UPPDC1: Uroporphyrinogen Decarboxylase (Uroporphyrinogen Iii) | 4 H+ + Uroporphyrinogen III -> 4 CO2 + Coproporphyrinogen III | cytosol | 4.1.1.37 | U5O_RS11550 | -
CPPPGO: Coproporphyrinogen Oxidase (O2 Required) | Coproporphyrinogen III + 2 H+ + O2 -> 2 CO2 + 2 H2O + Protoporphyrinogen IX | cytosol | 1.3.3.3 | U5O_RS10335 | -
PPPH: protoporphyrin hydrolase | 3 O2 + 2 Protoporphyrinogen IX -> 6 H2O + 2 Protoporphyrin | cytosol | 1.3.3.4 | U5O_RS11540 | -
FCLTc: Ferrochelatase, Cytosol | Fe2+ + Protoporphyrin -> 2 H+ + Protoheme | cytosol | - | U5O_RS11545 | -
HEMEOS: Heme O synthase | Farnesyl diphosphate + H2O + Protoheme -> Heme O + Diphosphate | cytosol | 2.5.1.- | U5O_RS08045 | -
UPPDC2b: uroporphyrinogen decarboxylase (uroporphyrinogen I) | UroporphyrinogenI + 4 H+ -> 4 CO2 + Coproporphyrinogen I | cytosol | 4.1.1.37 | U5O_RS11550 | -